A KEGG organism pathway
Organism: Chryseobacterium indoltheticum (Prokaryotes > Bacteria > Bacteroidota > Chryseobacterium) (part 3 of 6)
Derived from the reference map by orthology, which does not show that the pathway is active here.

Reaction sequence 36 (genes listed for only part of it)
6) N-Succinyl-2-L-amino-6-oxoheptanedioate <=> N-Succinyl-LL-2,6-diaminoheptanedioate. N-Succinyl-LL-2,6-diaminoheptanedioate + 2-Oxoglutarate <=> N-Succinyl-2-L-amino-6-oxoheptanedioate + L-Glutamate (R04475, EC 2.6.1.17). Catalysed by acetylornithine/N-succinyldiaminopimelate aminotransferase: EG358_10785, EG358_17410.
7) N-Succinyl-LL-2,6-diaminoheptanedioate <=> LL-2,6-Diaminoheptanedioate. Reaction R02734. No gene is listed for this step.
8) LL-2,6-Diaminoheptanedioate <=> meso-2,6-Diaminoheptanedioate (R02735, EC 5.1.1.7). Catalysed by diaminopimelate epimerase: EG358_10645.
9) meso-2,6-Diaminoheptanedioate <=> L-Lysine. meso-2,6-Diaminoheptanedioate <=> L-Lysine + CO2 (R00451, EC 4.1.1.20). Catalysed by diaminopimelate decarboxylase: lysA (EG358_02410).

Reaction sequence 37 (genes listed for only part of it)
1) Acetyl-CoA <=> Pyruvate. Reaction R01196 or R10866. No gene is listed for this step.
2) Pyruvate <=> Phosphoenolpyruvate. ATP + Pyruvate + H2O <=> AMP + Phosphoenolpyruvate + Orthophosphate (R00199, EC 2.7.9.2). Catalysed by pyruvate, water dikinase: EG358_14085.
3) Phosphoenolpyruvate <=> Oxaloacetate. Orthophosphate + Oxaloacetate <=> H2O + Phosphoenolpyruvate + CO2 (R00345, EC 4.1.1.31). Catalysed by phosphoenolpyruvate carboxylase: EG358_10560.
4) Oxaloacetate <=> (S)-Malate. Reaction R00342 (EG358_15620), as in step 10 of reaction sequence 2.
5) (S)-Malate <=> Fumarate. Reaction R01082 (EG358_02350, fumC), as in step 9 of reaction sequence 2.
6) Fumarate <=> Succinate. Reaction R02164 (EG358_18845, EG358_18840, EG358_18850), as in step 8 of reaction sequence 2.
7) Succinate <=> Succinyl-CoA. Reaction R00405 (sucD, EG358_18060), as in step 7 of reaction sequence 2.
8) Succinyl-CoA <=> 2-Oxoglutarate. Reaction R01197. No gene is listed for this step.
9) 2-Oxoglutarate <=> Isocitrate. Reaction R00267 (EG358_09795), as in step 3 of reaction sequence 2.
10) Isocitrate <=> cis-Aconitate. Reaction R01900 (EG358_00340, EG358_00345), as in step 2 of reaction sequence 2.
11) cis-Aconitate <=> Citrate. Reaction R01325 (EG358_00340, EG358_00345), as in step 2 of reaction sequence 2.
12) Citrate <=> (3S)-Citryl-CoA. Reaction R01322. No gene is listed for this step.
13) (3S)-Citryl-CoA <=> Oxaloacetate + Acetyl-CoA. Reaction R00354. No gene is listed for this step.

Reaction sequence 38 (genes listed for only part of it)
1) GTP <=> 2,5-Diamino-6-(5-phospho-D-ribosylamino)pyrimidin-4(3H)-one. GTP + 4 H2O <=> Formate + 2,5-Diamino-6-(5-phospho-D-ribosylamino)pyrimidin-4(3H)-one + 2 Orthophosphate (R00425, EC 3.5.4.25). Catalysed by GTP cyclohydrolase II: ribA (EG358_03925); 3,4-dihydroxy 2-butanone 4-phosphate synthase / GTP cyclohydrolase II: ribB (EG358_17780).
2) 2,5-Diamino-6-(5-phospho-D-ribosylamino)pyrimidin-4(3H)-one <=> 5-Amino-6-(5'-phosphoribosylamino)uracil. 2,5-Diamino-6-(5-phospho-D-ribosylamino)pyrimidin-4(3H)-one + H2O <=> 5-Amino-6-(5'-phosphoribosylamino)uracil + Ammonia (R03459, EC 3.5.4.26). Catalysed by diaminohydroxyphosphoribosylaminopyrimidine deaminase / 5-amino-6-(5-phosphoribosylamino)uracil reductase: ribD (EG358_04455).
3) 5-Amino-6-(5'-phosphoribosylamino)uracil <=> 5-Amino-6-(5'-phospho-D-ribitylamino)uracil. 5-Amino-6-(5'-phospho-D-ribitylamino)uracil + NADP+ <=> 5-Amino-6-(5'-phosphoribosylamino)uracil + NADPH + H+ (R03458, EC 1.1.1.193). Catalysed by diaminohydroxyphosphoribosylaminopyrimidine deaminase / 5-amino-6-(5-phosphoribosylamino)uracil reductase: ribD.
4) 5-Amino-6-(5'-phospho-D-ribitylamino)uracil <=> 5-Amino-6-(1-D-ribitylamino)uracil. Reaction R07280. No gene is listed for this step.
5) New starting compound: D-Ribulose 5-phosphate <=> L-3,4-Dihydroxybutan-2-one 4-phosphate. D-Ribulose 5-phosphate <=> L-3,4-Dihydroxybutan-2-one 4-phosphate + Formate (R07281, EC 4.1.99.12). Catalysed by 3,4-dihydroxy 2-butanone 4-phosphate synthase / GTP cyclohydrolase II: ribB.
6) 5-Amino-6-(1-D-ribitylamino)uracil + L-3,4-Dihydroxybutan-2-one 4-phosphate <=> 6,7-Dimethyl-8-(D-ribityl)lumazine. 5-Amino-6-(1-D-ribitylamino)uracil + L-3,4-Dihydroxybutan-2-one 4-phosphate <=> 6,7-Dimethyl-8-(D-ribityl)lumazine + 2 H2O + Orthophosphate (R04457, EC 2.5.1.78). Catalysed by 6,7-dimethyl-8-ribityllumazine synthase: EG358_02105.
7) 6,7-Dimethyl-8-(D-ribityl)lumazine <=> Riboflavin. 2 6,7-Dimethyl-8-(D-ribityl)lumazine <=> Riboflavin + 5-Amino-6-(1-D-ribitylamino)uracil (R00066, EC 2.5.1.9). Catalysed by riboflavin synthase: EG358_19135.
8) Riboflavin <=> FMN. ATP + Riboflavin <=> ADP + FMN (R00549, EC 2.7.1.26). Catalysed by riboflavin kinase / FMN adenylyltransferase: EG358_12145.
9) FMN <=> FAD. ATP + FMN <=> Diphosphate + FAD (R00161, EC 2.7.7.2). Catalysed by riboflavin kinase / FMN adenylyltransferase: EG358_12145.

Reaction sequence 39 (genes listed for only part of it)
1) beta-D-Glucose 6-phosphate <=> D-Glucono-1,5-lactone 6-phosphate. Reaction R02736 or R10907. No gene is listed for this step.
2) D-Glucono-1,5-lactone 6-phosphate <=> 6-Phospho-D-gluconate. D-Glucono-1,5-lactone 6-phosphate + H2O <=> 6-Phospho-D-gluconate (R02035, EC 3.1.1.31). Catalysed by 6-phosphogluconolactonase: EG358_09350.
3) 6-Phospho-D-gluconate <=> D-Ribulose 5-phosphate. Reaction R01528 or R10221. No gene is listed for this step.
4) D-Ribulose 5-phosphate <=> D-Xylulose 5-phosphate. Reaction R01529 (EG358_12775), as in step 4 of reaction sequence 13.
5) From the product of step 3: D-Ribulose 5-phosphate <=> D-Ribose 5-phosphate. Reaction R01056 (rpiB), as in step 5 of reaction sequence 13.
6) D-Ribose 5-phosphate + D-Xylulose 5-phosphate <=> Sedoheptulose 7-phosphate + D-Glyceraldehyde 3-phosphate. Reaction R01641 (EG358_05755, EG358_05760), as in step 3 of reaction sequence 13.
7) Sedoheptulose 7-phosphate + D-Glyceraldehyde 3-phosphate <=> D-Erythrose 4-phosphate + D-Fructose 6-phosphate. Reaction R08575 (fsa), as in step 2 of reaction sequence 13.
8) D-Erythrose 4-phosphate + D-Xylulose 5-phosphate <=> D-Fructose 6-phosphate + D-Glyceraldehyde 3-phosphate. Reaction R01067 (EG358_05755, EG358_05760), as in step 1 of reaction sequence 13.
9) D-Fructose 6-phosphate <=> alpha-D-Glucose 6-phosphate. Reaction R13199 (EG358_00565), as in step 2 of reaction sequence 5.
10) alpha-D-Glucose 6-phosphate <=> beta-D-Glucose 6-phosphate (R02739, EC 5.3.1.9). Catalysed by glucose-6-phosphate isomerase: EG358_00565.

Reaction sequence 40 (genes listed for only part of it)
1) Chorismate <=> Isochorismate (R01717, EC 5.4.4.2). Catalysed by isochorismate synthase: EG358_06285.
2) Isochorismate <=> 2-Succinyl-5-enolpyruvyl-6-hydroxy-3-cyclohexene-1-carboxylate. Isochorismate + 2-Oxoglutarate <=> 2-Succinyl-5-enolpyruvyl-6-hydroxy-3-cyclohexene-1-carboxylate + CO2 (R08165, EC 2.2.1.9). Catalysed by 2-succinyl-5-enolpyruvyl-6-hydroxy-3-cyclohexene-1-carboxylate synthase: menD (EG358_00705).
3) 2-Succinyl-5-enolpyruvyl-6-hydroxy-3-cyclohexene-1-carboxylate <=> (1R,6R)-6-Hydroxy-2-succinylcyclohexa-2,4-diene-1-carboxylate. Reaction R08166. No gene is listed for this step.
4) (1R,6R)-6-Hydroxy-2-succinylcyclohexa-2,4-diene-1-carboxylate <=> 2-Succinylbenzoate. 2-Succinylbenzoate + H2O <=> (1R,6R)-6-Hydroxy-2-succinylcyclohexa-2,4-diene-1-carboxylate (R04031, EC 4.2.1.113). Catalysed by o-succinylbenzoate synthase: EG358_06170.
5) 2-Succinylbenzoate <=> 2-Succinylbenzoyl-CoA. ATP + 2-Succinylbenzoate + CoA <=> AMP + Diphosphate + 2-Succinylbenzoyl-CoA (R04030, EC 6.2.1.26). Catalysed by o-succinylbenzoate---CoA ligase: EG358_18020.
6) 2-Succinylbenzoyl-CoA <=> 1,4-Dihydroxy-2-naphthoyl-CoA. 2-Succinylbenzoyl-CoA <=> 1,4-Dihydroxy-2-naphthoyl-CoA + H2O (R07263, EC 4.1.3.36). Catalysed by naphthoate synthase: EG358_12720.
7) 1,4-Dihydroxy-2-naphthoyl-CoA <=> 1,4-Dihydroxy-2-naphthoate. 1,4-Dihydroxy-2-naphthoyl-CoA + H2O <=> 1,4-Dihydroxy-2-naphthoate + CoA (R07262, EC 3.1.2.28). Catalysed by 1,4-dihydroxy-2-naphthoyl-CoA hydrolase: EG358_06315.
8) 1,4-Dihydroxy-2-naphthoate + all-trans-Polyprenyl diphosphate <=> Demethylmenaquinol. all-trans-Polyprenyl diphosphate + 1,4-Dihydroxy-2-naphthoate <=> Demethylmenaquinol + Diphosphate + CO2 (R10757, EC 2.5.1.74). Catalysed by 1,4-dihydroxy-2-naphthoate polyprenyltransferase: menA (EG358_12700).
9) Demethylmenaquinol <=> Menaquinol. Demethylmenaquinol + S-Adenosyl-L-methionine <=> Menaquinol + S-Adenosyl-L-homocysteine (R09736, EC 2.1.1.163). Catalysed by demethylmenaquinone methyltransferase / 2-methoxy-6-polyprenyl-1,4-benzoquinol methylase: ubiE (EG358_14245).

Reaction sequence 41 (genes listed for only part of it)
1) Malonyl-[acyl-carrier protein] <=> Malonyl-[acp] methyl ester. Reaction R09543. No gene is listed for this step.
2) Malonyl-[acp] methyl ester <=> 3-Ketoglutaryl-[acp] methyl ester. Malonyl-[acp] methyl ester + Malonyl-[acyl-carrier protein] <=> 3-Ketoglutaryl-[acp] methyl ester + CO2 + Acyl-carrier protein (R10115, EC 2.3.1.179, 2.3.1.41). Catalysed by 3-oxoacyl-[acyl-carrier-protein] synthase I: EG358_00165; 3-oxoacyl-[acyl-carrier-protein] synthase II: EG358_00105, fabF.
3) 3-Ketoglutaryl-[acp] methyl ester <=> 3-Hydroxyglutaryl-[acp] methyl ester. 3-Ketoglutaryl-[acp] methyl ester + NADPH + H+ <=> 3-Hydroxyglutaryl-[acp] methyl ester + NADP+ (R10116, EC 1.1.1.100). Catalysed by 3-oxoacyl-[acyl-carrier protein] reductase: fabG.
4) 3-Hydroxyglutaryl-[acp] methyl ester <=> Enoylglutaryl-[acp] methyl ester. 3-Hydroxyglutaryl-[acp] methyl ester <=> Enoylglutaryl-[acp] methyl ester + H2O (R10117, EC 4.2.1.59). Catalysed by 3-hydroxyacyl-[acyl-carrier-protein] dehydratase: EG358_00130.
5) Enoylglutaryl-[acp] methyl ester <=> Glutaryl-[acp] methyl ester. Enoylglutaryl-[acp] methyl ester + NADPH + H+ <=> Glutaryl-[acp] methyl ester + NADP+ (R10118, EC 1.3.1.10). Catalysed by enoyl-[acyl-carrier protein] reductase I: EG358_11535.
6) Glutaryl-[acp] methyl ester <=> 3-Ketopimeloyl-[acp] methyl ester. Glutaryl-[acp] methyl ester + Malonyl-[acyl-carrier protein] <=> 3-Ketopimeloyl-[acp] methyl ester + CO2 + Acyl-carrier protein (R10119, EC 2.3.1.179, 2.3.1.41). Catalysed by 3-oxoacyl-[acyl-carrier-protein] synthase I: EG358_00165; 3-oxoacyl-[acyl-carrier-protein] synthase II: EG358_00105, fabF.
7) 3-Ketopimeloyl-[acp] methyl ester <=> 3-Hydroxypimeloyl-[acp] methyl ester. 3-Ketopimeloyl-[acp] methyl ester + NADPH + H+ <=> 3-Hydroxypimeloyl-[acp] methyl ester + NADP+ (R10120, EC 1.1.1.100). Catalysed by 3-oxoacyl-[acyl-carrier protein] reductase: fabG.
8) 3-Hydroxypimeloyl-[acp] methyl ester <=> Enoylpimeloyl-[acp] methyl ester. 3-Hydroxypimeloyl-[acp] methyl ester <=> Enoylpimeloyl-[acp] methyl ester + H2O (R10121, EC 4.2.1.59). Catalysed by 3-hydroxyacyl-[acyl-carrier-protein] dehydratase: EG358_00130.
9) Enoylpimeloyl-[acp] methyl ester <=> Pimeloyl-[acyl-carrier protein] methyl ester. Enoylpimeloyl-[acp] methyl ester + NADPH + H+ <=> Pimeloyl-[acyl-carrier protein] methyl ester + NADP+ (R10122, EC 1.3.1.10). Catalysed by enoyl-[acyl-carrier protein] reductase I: EG358_11535.
10) Pimeloyl-[acyl-carrier protein] methyl ester <=> Pimeloyl-[acyl-carrier protein]. Reaction R09725. No gene is listed for this step.

Reaction sequence 42 (genes listed for only part of it)
1) Phenylacetic acid <=> Phenylacetyl-CoA. ATP + Phenylacetic acid + CoA <=> AMP + Diphosphate + Phenylacetyl-CoA (R02539, EC 6.2.1.30). Catalysed by phenylacetate-CoA ligase: EG358_00190, EG358_18495.
2) Phenylacetyl-CoA <=> 2-(1,2-Epoxy-1,2-dihydrophenyl)acetyl-CoA. Phenylacetyl-CoA + Oxygen + NADPH + H+ <=> 2-(1,2-Epoxy-1,2-dihydrophenyl)acetyl-CoA + H2O + NADP+ (R09838, EC 1.14.13.149). Catalysed by ring-1,2-phenylacetyl-CoA epoxidase subunit PaaA: EG358_18485; ring-1,2-phenylacetyl-CoA epoxidase subunit PaaB: EG358_18480; ring-1,2-phenylacetyl-CoA epoxidase subunit PaaC: paaI (EG358_18475); ring-1,2-phenylacetyl-CoA epoxidase subunit PaaD: paaJ (EG358_18465); ring-1,2-phenylacetyl-CoA epoxidase subunit PaaE: EG358_11790, EG358_18490.
3) 2-(1,2-Epoxy-1,2-dihydrophenyl)acetyl-CoA <=> 2-Oxepin-2(3H)-ylideneacetyl-CoA (R09837, EC 5.3.3.18). Catalysed by 2-(1,2-epoxy-1,2-dihydrophenyl)acetyl-CoA isomerase: EG358_18460.
4) 2-Oxepin-2(3H)-ylideneacetyl-CoA <=> 3-Oxo-5,6-dehydrosuberyl-CoA semialdehyde. 2-Oxepin-2(3H)-ylideneacetyl-CoA + H2O <=> 3-Oxo-5,6-dehydrosuberyl-CoA semialdehyde (R09836, EC 3.3.2.12). Catalysed by oxepin-CoA hydrolase / 3-oxo-5,6-dehydrosuberyl-CoA semialdehyde dehydrogenase: paaZ (EG358_18420).
5) 3-Oxo-5,6-dehydrosuberyl-CoA semialdehyde <=> 3-Oxo-5,6-dehydrosuberyl-CoA. 3-Oxo-5,6-dehydrosuberyl-CoA semialdehyde + NADP+ + H2O <=> 3-Oxo-5,6-dehydrosuberyl-CoA + NADPH + H+ (R09820, EC 1.2.1.91). Catalysed by oxepin-CoA hydrolase / 3-oxo-5,6-dehydrosuberyl-CoA semialdehyde dehydrogenase: paaZ.
6) 3-Oxo-5,6-dehydrosuberyl-CoA <=> 5-Carboxy-2-pentenoyl-CoA. 3-Oxo-5,6-dehydrosuberyl-CoA + CoA <=> 5-Carboxy-2-pentenoyl-CoA + Acetyl-CoA (R09839, EC 2.3.1.223). Catalysed by 2-(1,2-epoxy-1,2-dihydrophenyl)acetyl-CoA isomerase: EG358_18460.
7) 5-Carboxy-2-pentenoyl-CoA <=> (3S)-3-Hydroxyadipyl-CoA. Reaction R06942. No gene is listed for this step.
8) (3S)-3-Hydroxyadipyl-CoA <=> 3-Oxoadipyl-CoA. (3S)-3-Hydroxyadipyl-CoA + NAD+ <=> 3-Oxoadipyl-CoA + NADH + H+ (R06941, EC 1.1.1.157). Catalysed by 3-hydroxybutyryl-CoA dehydrogenase: EG358_09390, EG358_18455.
9) 3-Oxoadipyl-CoA <=> Succinyl-CoA. Succinyl-CoA + Acetyl-CoA <=> CoA + 3-Oxoadipyl-CoA (R00829, EC 2.3.1.16). Catalysed by acetyl-CoA acyltransferase: EG358_11755.

Reaction sequence 43 (genes listed for only part of it)
1) Sulfur-carrier protein <=> Adenylyl-[sulfur-carrier protein]. Reaction R07459. No gene is listed for this step.
2) Adenylyl-[sulfur-carrier protein] <=> Thiocarboxy-[sulfur-carrier protein]. Reaction R07461. No gene is listed for this step.
3) New starting compound: L-Tyrosine <=> Iminoglycine. L-Tyrosine + S-Adenosyl-L-methionine + Reduced acceptor <=> Iminoglycine + 4-Cresol + 5'-Deoxyadenosine + L-Methionine + Acceptor (R10246, EC 4.1.99.19). Catalysed by 2-iminoacetate synthase: thiH (EG358_00385).
4) 1-Deoxy-D-xylulose 5-phosphate + Iminoglycine + Thiocarboxy-[sulfur-carrier protein] <=> 2-[(2R,5Z)-2-Carboxy-4-methylthiazol-5(2H)-ylidene]ethyl phosphate. 1-Deoxy-D-xylulose 5-phosphate + Iminoglycine + Thiocarboxy-[sulfur-carrier protein] <=> 2-[(2R,5Z)-2-Carboxy-4-methylthiazol-5(2H)-ylidene]ethyl phosphate + Sulfur-carrier protein + 2 H2O (R10247, EC 2.8.1.10). Catalysed by thiazole synthase: EG358_00390.
5) 2-[(2R,5Z)-2-Carboxy-4-methylthiazol-5(2H)-ylidene]ethyl phosphate <=> 2-(2-Carboxy-4-methylthiazol-5-yl)ethyl phosphate. Reaction R09977. No gene is listed for this step.
6) New starting compound: Aminoimidazole ribotide <=> 4-Amino-2-methyl-5-(phosphooxymethyl)pyrimidine. Aminoimidazole ribotide + S-Adenosyl-L-methionine <=> 4-Amino-2-methyl-5-(phosphooxymethyl)pyrimidine + 5'-Deoxyadenosine + L-Methionine + Formate + CO (R03472, EC 4.1.99.17). Catalysed by phosphomethylpyrimidine synthase: thiC (EG358_00405).
7) 4-Amino-2-methyl-5-(phosphooxymethyl)pyrimidine <=> 4-Amino-5-hydroxymethyl-2-methylpyrimidine diphosphate. Reaction R04509 (thiD), as in step 3 of reaction sequence 27.
8) 4-Amino-5-hydroxymethyl-2-methylpyrimidine diphosphate + 2-(2-Carboxy-4-methylthiazol-5-yl)ethyl phosphate <=> Thiamin monophosphate. 4-Amino-5-hydroxymethyl-2-methylpyrimidine diphosphate + 2-(2-Carboxy-4-methylthiazol-5-yl)ethyl phosphate <=> Thiamin monophosphate + Diphosphate + CO2 (R10712, EC 2.5.1.3). Catalysed by thiamine-phosphate pyrophosphorylase: thiE, EG358_00400.
9) Thiamin monophosphate <=> Thiamin diphosphate. ATP + Thiamin monophosphate <=> ADP + Thiamin diphosphate (R00617, EC 2.7.4.16). Catalysed by thiamine-monophosphate kinase: thiL (EG358_01880).

Reaction sequence 44 (genes listed for only part of it)
1) L-Aspartate <=> 4-Phospho-L-aspartate. Reaction R00480 (EG358_06160, EG358_03795), as in step 1 of reaction sequence 36.
2) 4-Phospho-L-aspartate <=> L-Aspartate 4-semialdehyde. Reaction R02291 (EG358_02860), as in step 2 of reaction sequence 36.
3) L-Aspartate 4-semialdehyde <=> L-Homoserine. L-Homoserine + NAD+ <=> L-Aspartate 4-semialdehyde + NADH + H+ (R01773, EC 1.1.1.3). Catalysed by bifunctional aspartokinase / homoserine dehydrogenase 1: EG358_03795. Alternatively: L-Homoserine + NADP+ <=> L-Aspartate 4-semialdehyde + NADPH + H+ (R01775, EC 1.1.1.3). Catalysed by bifunctional aspartokinase / homoserine dehydrogenase 1: EG358_03795.
4) L-Homoserine <=> O-Succinyl-L-homoserine. Succinyl-CoA + L-Homoserine <=> CoA + O-Succinyl-L-homoserine (R01777, EC 2.3.1.46). Catalysed by homoserine O-acetyltransferase/O-succinyltransferase: EG358_03790.
5) O-Succinyl-L-homoserine <=> L-Cystathionine. Reaction R03260. No gene is listed for this step.
6) From the product of step 3: L-Homoserine <=> O-Phospho-L-homoserine. Reaction R01771. No gene is listed for this step.
7) O-Phospho-L-homoserine <=> L-Cystathionine. Reaction R13363. No gene is listed for this step.
8) L-Cystathionine <=> L-Homocysteine. Reaction R01286. No gene is listed for this step.
9) L-Homocysteine <=> L-Methionine. 5-Methyltetrahydrofolate + L-Homocysteine <=> Tetrahydrofolate + L-Methionine (R00946, EC 2.1.1.13). Catalysed by 5-methyltetrahydrofolate--homocysteine methyltransferase: EG358_03805, metH (EG358_03815).

Reaction sequence 45 (genes listed for only part of it)
1) L-Glutamate <=> N-Acetyl-L-glutamate. Reaction R00259. No gene is listed for this step.
2) N-Acetyl-L-glutamate <=> N-Acetyl-L-glutamate 5-phosphate. ATP + N-Acetyl-L-glutamate <=> ADP + N-Acetyl-L-glutamate 5-phosphate (R02649, EC 2.7.2.8). Catalysed by acetylglutamate kinase: argB (EG358_10795).
3) N-Acetyl-L-glutamate 5-phosphate <=> N-Acetyl-L-glutamate 5-semialdehyde. N-Acetyl-L-glutamate 5-semialdehyde + Orthophosphate + NADP+ <=> N-Acetyl-L-glutamate 5-phosphate + NADPH + H+ (R03443, EC 1.2.1.38). Catalysed by N-acetyl-gamma-glutamyl-phosphate reductase: EG358_10780.
4) N-Acetyl-L-glutamate 5-semialdehyde <=> N-Acetylornithine. N-Acetylornithine + 2-Oxoglutarate <=> N-Acetyl-L-glutamate 5-semialdehyde + L-Glutamate (R02283, EC 2.6.1.11). Catalysed by acetylornithine/N-succinyldiaminopimelate aminotransferase: EG358_10785, EG358_17410.
5) N-Acetylornithine + Carbamoyl phosphate <=> N-Acetyl-L-citrulline. Reaction R07245. No gene is listed for this step.
6) N-Acetyl-L-citrulline <=> L-Citrulline. N-Acetyl-L-citrulline + H2O <=> Acetate + L-Citrulline (R09107, EC 3.5.1.16). Catalysed by acetylornithine deacetylase: EG358_10800.
7) L-Citrulline + L-Aspartate <=> N-(L-Arginino)succinate. ATP + L-Citrulline + L-Aspartate <=> AMP + Diphosphate + N-(L-Arginino)succinate (R01954, EC 6.3.4.5). Catalysed by argininosuccinate synthase: argG (EG358_10775).
8) N-(L-Arginino)succinate <=> L-Arginine + Fumarate. N-(L-Arginino)succinate <=> Fumarate + L-Arginine (R01086, EC 4.3.2.1). Catalysed by argininosuccinate lyase: argH (EG358_10805).

Reaction sequence 46 (genes listed for only part of it)
1) GTP <=> Formamidopyrimidine nucleoside triphosphate. Reaction R00428 (folE), as in step 1 of reaction sequence 33.
2) Formamidopyrimidine nucleoside triphosphate <=> 2,5-Diaminopyrimidine nucleoside triphosphate. Reaction R05046 (folE), as in step 2 of reaction sequence 33.
3) 2,5-Diaminopyrimidine nucleoside triphosphate <=> 2,5-Diamino-6-(5'-triphosphoryl-3',4'-trihydroxy-2'-oxopentyl)-amino-4-oxopyrimidine. Reaction R05048 (folE), as in step 3 of reaction sequence 33.
4) 2,5-Diamino-6-(5'-triphosphoryl-3',4'-trihydroxy-2'-oxopentyl)-amino-4-oxopyrimidine <=> 7,8-Dihydroneopterin 3'-triphosphate. Reaction R04639 (folE), as in step 4 of reaction sequence 33.
5) 7,8-Dihydroneopterin 3'-triphosphate <=> 6-Carboxy-5,6,7,8-tetrahydropterin. 7,8-Dihydroneopterin 3'-triphosphate + H2O <=> 6-Carboxy-5,6,7,8-tetrahydropterin + Acetaldehyde + Triphosphate (R09959, EC 4.1.2.50). Catalysed by 6-pyruvoyltetrahydropterin/6-carboxytetrahydropterin synthase: EG358_17575.
6) 6-Carboxy-5,6,7,8-tetrahydropterin <=> 7-Carboxy-7-carbaguanine. 6-Carboxy-5,6,7,8-tetrahydropterin <=> 7-Carboxy-7-carbaguanine + Ammonia (R10002, EC 4.3.99.3). Catalysed by 7-carboxy-7-deazaguanine synthase: EG358_00585.
7) 7-Carboxy-7-carbaguanine <=> 7-Cyano-7-carbaguanine. Reaction R09978. No gene is listed for this step.
8) 7-Cyano-7-carbaguanine <=> 7-Aminomethyl-7-carbaguanine. Reaction R07605. No gene is listed for this step.

Reaction sequence 47 (genes listed for only part of it)
1) Oxaloacetate + Propanoyl-CoA <=> 2-Methylcitrate. Reaction R00931. No gene is listed for this step.
2) 2-Methylcitrate <=> 2-Methyl-trans-aconitate. Reaction R11263. No gene is listed for this step.
3) 2-Methyl-trans-aconitate <=> (Z)-But-2-ene-1,2,3-tricarboxylate. Reaction R11264. No gene is listed for this step.
4) (Z)-But-2-ene-1,2,3-tricarboxylate <=> (2S,3R)-3-Hydroxybutane-1,2,3-tricarboxylate. (2S,3R)-3-Hydroxybutane-1,2,3-tricarboxylate <=> (Z)-But-2-ene-1,2,3-tricarboxylate + H2O (R04425, EC 4.2.1.99). Catalysed by aconitate hydratase 2 / 2-methylisocitrate dehydratase: EG358_00340; aconitate hydratase A / 2-methylisocitrate dehydratase: EG358_00345.
5) (2S,3R)-3-Hydroxybutane-1,2,3-tricarboxylate <=> Succinate. (2S,3R)-3-Hydroxybutane-1,2,3-tricarboxylate <=> Pyruvate + Succinate (R00409, EC 4.1.3.30). Catalysed by isocitrate/methylisocitrate lyase: aceA.
6) Succinate <=> Fumarate. Reaction R02164 (EG358_18845, EG358_18840, EG358_18850), as in step 8 of reaction sequence 2.
7) Fumarate <=> (S)-Malate. Reaction R01082 (EG358_02350, fumC), as in step 9 of reaction sequence 2.
8) (S)-Malate <=> Oxaloacetate. Reaction R00342 (EG358_15620), as in step 10 of reaction sequence 2. Alternatively: Reaction R00361 (mqo), as in step 10 of reaction sequence 2.

Reaction sequence 48 (genes listed for only part of it)
1) Phosphoenolpyruvate + D-Erythrose 4-phosphate <=> 2-Dehydro-3-deoxy-D-arabino-heptonate 7-phosphate. Reaction R01826. No gene is listed for this step.
2) 2-Dehydro-3-deoxy-D-arabino-heptonate 7-phosphate <=> 3-Dehydroquinate. 2-Dehydro-3-deoxy-D-arabino-heptonate 7-phosphate <=> 3-Dehydroquinate + Orthophosphate (R03083, EC 4.2.3.4). Catalysed by 3-dehydroquinate synthase: aroB (EG358_12110).
3) 3-Dehydroquinate <=> 3-Dehydroshikimate. 3-Dehydroquinate <=> 3-Dehydroshikimate + H2O (R03084, EC 4.2.1.10). Catalysed by 3-dehydroquinate dehydratase II: aroQ (EG358_03220).
4) 3-Dehydroshikimate <=> Shikimate. Reaction R02413. No gene is listed for this step.
5) Shikimate <=> Shikimate 3-phosphate. ATP + Shikimate <=> ADP + Shikimate 3-phosphate (R02412, EC 2.7.1.71). Catalysed by shikimate kinase: EG358_05610.
6) Shikimate 3-phosphate <=> 5-O-(1-Carboxyvinyl)-3-phosphoshikimate. Phosphoenolpyruvate + Shikimate 3-phosphate <=> Orthophosphate + 5-O-(1-Carboxyvinyl)-3-phosphoshikimate (R03460, EC 2.5.1.19). Catalysed by 3-phosphoshikimate 1-carboxyvinyltransferase: EG358_19445.
7) 5-O-(1-Carboxyvinyl)-3-phosphoshikimate <=> Chorismate. 5-O-(1-Carboxyvinyl)-3-phosphoshikimate <=> Chorismate + Orthophosphate (R01714, EC 4.2.3.5). Catalysed by chorismate synthase: EG358_17925.

Reaction sequence 49 (genes listed for only part of it)
1) Acetyl-CoA <=> Acetoacetyl-CoA. 2 Acetyl-CoA <=> CoA + Acetoacetyl-CoA (R00238, EC 2.3.1.16, 2.3.1.9). Catalysed by acetyl-CoA C-acetyltransferase: EG358_13010; acetyl-CoA acyltransferase: EG358_11755.
2) Acetoacetyl-CoA + Acetyl-CoA <=> (S)-3-Hydroxy-3-methylglutaryl-CoA. (S)-3-Hydroxy-3-methylglutaryl-CoA + CoA <=> Acetyl-CoA + H2O + Acetoacetyl-CoA (R01978, EC 2.3.3.10). Catalysed by hydroxymethylglutaryl-CoA synthase: EG358_06050.
3) (S)-3-Hydroxy-3-methylglutaryl-CoA <=> (R)-Mevalonate. Reaction R02082. No gene is listed for this step.
4) (R)-Mevalonate <=> (R)-5-Phosphomevalonate. ATP + (R)-Mevalonate <=> ADP + (R)-5-Phosphomevalonate (R02245, EC 2.7.1.36). Catalysed by mevalonate kinase: EG358_13000.
5) (R)-5-Phosphomevalonate <=> (R)-5-Diphosphomevalonate. Reaction R03245. No gene is listed for this step.
6) (R)-5-Diphosphomevalonate <=> Isopentenyl diphosphate. ATP + (R)-5-Diphosphomevalonate <=> ADP + Orthophosphate + Isopentenyl diphosphate + CO2 (R01121, EC 4.1.1.33). Catalysed by diphosphomevalonate decarboxylase: EG358_06440.
7) Isopentenyl diphosphate <=> Dimethylallyl diphosphate (R01123, EC 5.3.3.2). Catalysed by isopentenyl-diphosphate Delta-isomerase: EG358_14190.

Reaction sequence 50 (genes listed for only part of it)
1) AMP <=> IMP. Reaction R00181. No gene is listed for this step.
2) IMP <=> Inosine. IMP + H2O <=> Inosine + Orthophosphate (R01126, EC 3.1.3.5). Catalysed by 5'-nucleotidase: EG358_05495; 5'/3'-nucleotidase: surE (EG358_01565).
3) From the substrate of step 1: AMP <=> Adenosine. AMP + H2O <=> Adenosine + Orthophosphate (R00183, EC 3.1.3.5). Catalysed by 5'-nucleotidase: EG358_05495; 5'/3'-nucleotidase: surE.
4) Adenosine <=> Inosine. Reaction R01560. No gene is listed for this step.
5) Inosine <=> Hypoxanthine. Inosine + Orthophosphate <=> Hypoxanthine + alpha-D-Ribose 1-phosphate (R01863, EC 2.4.2.1). Catalysed by purine-nucleoside phosphorylase: deoD (EG358_04810).
6) Hypoxanthine <=> Xanthine. Hypoxanthine + NAD+ + H2O <=> Xanthine + NADH + H+ (R01768, EC 1.17.1.4). Catalysed by xanthine dehydrogenase YagR molybdenum-binding subunit: EG358_11025, EG358_11040; xanthine dehydrogenase YagS FAD-binding subunit: EG358_11020, EG358_11035; xanthine dehydrogenase YagT iron-sulfur-binding subunit: EG358_11015, EG358_11030.
7) Xanthine <=> Urate. Xanthine + NAD+ + H2O <=> Urate + NADH + H+ (R02103, EC 1.17.1.4). Catalysed by xanthine dehydrogenase YagR molybdenum-binding subunit: EG358_11025, EG358_11040; xanthine dehydrogenase YagS FAD-binding subunit: EG358_11020, EG358_11035; xanthine dehydrogenase YagT iron-sulfur-binding subunit: EG358_11015, EG358_11030.

Reaction sequence 51 (genes listed for only part of it)
1) L-Tyrosine <=> 3-(4-Hydroxyphenyl)pyruvate. L-Tyrosine + 2-Oxoglutarate <=> 3-(4-Hydroxyphenyl)pyruvate + L-Glutamate (R00734, EC 2.6.1.1, 2.6.1.9). Catalysed by aspartate aminotransferase: EG358_11450, EG358_12645, EG358_17680; histidinol-phosphate aminotransferase: hisC.
2) 3-(4-Hydroxyphenyl)pyruvate <=> Homogentisate. 3-(4-Hydroxyphenyl)pyruvate + Oxygen <=> Homogentisate + CO2 (R02521, EC 1.13.11.27). Catalysed by 4-hydroxyphenylpyruvate dioxygenase: hppD (EG358_17140).
3) Homogentisate <=> 4-Maleylacetoacetate. Homogentisate + Oxygen <=> 4-Maleylacetoacetate (R02519, EC 1.13.11.5). Catalysed by homogentisate 1,2-dioxygenase: EG358_17125.
4) 4-Maleylacetoacetate <=> 4-Fumarylacetoacetate. Reaction R03181. No gene is listed for this step.
5) 4-Fumarylacetoacetate <=> Acetoacetate + Fumarate. Acetoacetate + Fumarate <=> 4-Fumarylacetoacetate + H2O (R01364, EC 3.7.1.2). Catalysed by fumarylacetoacetase: fahA (EG358_17150).

Reaction sequence 52 (genes listed for only part of it)
1) L-Valine <=> 3-Methyl-2-oxobutanoic acid. L-Valine + 2-Oxoglutarate <=> 3-Methyl-2-oxobutanoic acid + L-Glutamate (R01214, EC 2.6.1.42). Catalysed by branched-chain amino acid aminotransferase: EG358_12750.
2) 3-Methyl-2-oxobutanoic acid <=> 2-Dehydropantoate. 5,10-Methylenetetrahydrofolate + 3-Methyl-2-oxobutanoic acid + H2O <=> Tetrahydrofolate + 2-Dehydropantoate (R01226, EC 2.1.2.11). Catalysed by 3-methyl-2-oxobutanoate hydroxymethyltransferase: panB (EG358_00425).
3) 2-Dehydropantoate <=> (R)-Pantoate. Reaction R02472. No gene is listed for this step.
4) New starting compound: L-Aspartate <=> beta-Alanine. L-Aspartate <=> beta-Alanine + CO2 (R00489, EC 4.1.1.11). Catalysed by aspartate 1-decarboxylase: EG358_17375.
5) (R)-Pantoate + beta-Alanine <=> Pantothenate. ATP + (R)-Pantoate + beta-Alanine <=> AMP + Diphosphate + Pantothenate (R02473, EC 6.3.2.1). Catalysed by pantoate--beta-alanine ligase: EG358_05630.

Reaction sequence 53 (genes listed for only part of it)
1) GTP <=> (8S)-3',8-Cyclo-7,8-dihydroguanosine 5'-triphosphate. GTP + S-Adenosyl-L-methionine + Reduced acceptor <=> (8S)-3',8-Cyclo-7,8-dihydroguanosine 5'-triphosphate + 5'-Deoxyadenosine + L-Methionine + Acceptor (R09394, EC 4.1.99.22). Catalysed by GTP 3',8-cyclase: moaA (EG358_11005).
2) (8S)-3',8-Cyclo-7,8-dihydroguanosine 5'-triphosphate <=> Precursor Z. (8S)-3',8-Cyclo-7,8-dihydroguanosine 5'-triphosphate + H2O <=> Precursor Z + Diphosphate (R11372, EC 4.6.1.17). Catalysed by cyclic pyranopterin monophosphate synthase: EG358_10965.
3) Precursor Z <=> Molybdopterin. Precursor Z + 2 Thiocarboxy-[sulfur-carrier protein] <=> Molybdopterin + 2 Sulfur-carrier protein (R09395, EC 2.8.1.12). Catalysed by molybdopterin synthase catalytic subunit: EG358_10970.
4) Molybdopterin <=> Adenylated molybdopterin. Reaction R09726. No gene is listed for this step.
5) Adenylated molybdopterin <=> Molybdoenzyme molybdenum cofactor. Adenylated molybdopterin + Molybdate <=> Molybdoenzyme molybdenum cofactor + AMP + H2O (R09735, EC 2.10.1.1). Catalysed by molybdopterin molybdotransferase: EG358_10995.

Reaction sequence 54 (genes listed for only part of it)
1) UDP <=> dUDP. Reaction R02018 (EG358_16445, EG358_16440), as in step 7 of reaction sequence 6.
2) dUDP <=> dUTP. Reaction R02331 (EG358_12780), as in step 8 of reaction sequence 6.
3) dUTP <=> dUMP. Reaction R02100. No gene is listed for this step.
4) dUMP <=> dTMP. dUMP + 5,10-Methylenetetrahydrofolate <=> Dihydrofolate + dTMP (R02101, EC 2.1.1.45). Catalysed by thymidylate synthase: EG358_06020.
5) dTMP <=> dTDP. Reaction R02094. No gene is listed for this step.
6) dTDP <=> dTTP. ATP + dTDP <=> ADP + dTTP (R02093, EC 2.7.4.6). Catalysed by nucleoside-diphosphate kinase: EG358_12780.

This pathway is Metabolic pathways - Chryseobacterium indoltheticum.
KEGG pathway cil01100
